AGORA2 Bacillus cereus 95: Phenylpropanoid biosynthesis
Organism: Bacillus cereus 95
4 reactions and 2 genes.

1. Coniferyl aldehyde:NADP oxidoreductase
   Coniferaldehyde + H2O + NADP+ <-> Ferulate + 2 H+ + NADPH  (cytosol)
   Genes: BCERE0016_RS22870 or WP_000547860.1

2. Coniferyl aldehyde:NAD oxidoreductase
   Coniferaldehyde + H2O + NAD+ <-> Ferulate + 2 H+ + NADH  (cytosol)
   Genes: BCERE0016_RS22870 or WP_000547860.1

3. sinapoyl aldehyde:NADP oxidoreductase
   H2O + NADP+ + Sinapaldehyde <-> 2 H+ + NADPH + Sinapate  (cytosol)
   Genes: WP_000547860.1 or BCERE0016_RS22870

4. sinapoyl aldehyde:NAD oxidoreductase
   H2O + NAD+ + Sinapaldehyde <-> 2 H+ + NADH + Sinapate  (cytosol)
   Genes: BCERE0016_RS22870 or WP_000547860.1

Genes: BCERE0016_RS22870, WP_000547860.1